Generated by homology with MetaCyc database (JunGeng/Microbiota-D3): UTP and CTP de novo biosynthesis
Organism: Phocaeicola dorei DSM 17855
3 reactions and 4 genes.

- ATP + UMP -> ADP + UDP in the system. UMP kinase (EC 2.7.4.22, 2.7.4.14), encoded by pyrH [WP_005839859.1].
- ATP + UDP -> ADP + UTP in the system. UDP kinase (EC 2.7.4.6), encoded by GKD17_RS02135 [WP_007831404.1] or ndk [WP_007840786.1].
- ATP + L-glutamine + UTP + H2O -> ADP + CTP + L-glutamate + 2 H+ + phosphate in the system. CTP synthetase;CTP synthase (EC 6.3.4.2), encoded by GKD17_RS11860 [WP_007835301.1].